Metabolic pathways - Bordetella hinzii (part 3 of 9)
KEGG pathway bhz01100
Organism: Bordetella hinzii (Prokaryotes > Bacteria > Betaproteobacteria > Bordetella)
The steps and any description are KEGG's general ones. This genome's genes are matched to them by orthology.

[GABA (gamma-Aminobutyrate) shunt (module M00027, complete in this genome)]
(2) 4-Aminobutanoate <=> Succinate semialdehyde. 4-Aminobutanoate + 2-Oxoglutarate <=> Succinate semialdehyde + L-Glutamate (R01648, EC 2.6.1.19). Catalysed by 4-aminobutyrate aminotransferase: puuE_1 (ACR54_01263); 4-aminobutyrate aminotransferase / (S)-3-amino-2-methylpropionate transaminase / 5-aminovalerate transaminase: gabT (ACR54_00921), puuE_2 (ACR54_02956). Alternatively: 4-Aminobutanoate + Pyruvate <=> Succinate semialdehyde + L-Alanine (R10178, EC 2.6.1.96). Catalysed by 4-aminobutyrate---pyruvate transaminase: tpa (ACR54_02963).
(3) Succinate semialdehyde <=> Succinate. Succinate semialdehyde + NAD+ + H2O <=> Succinate + NADH + H+ (R00713, EC 1.2.1.16). Catalysed by succinate-semialdehyde dehydrogenase / glutarate-semialdehyde dehydrogenase: araE_1 (ACR54_00048), davD (ACR54_00264), gabD_2 (ACR54_01262), araE_2 (ACR54_03172). Alternatively: Succinate semialdehyde + NADP+ + H2O <=> Succinate + NADPH + H+ (R00714, EC 1.2.1.16, 1.2.1.79). Catalysed by succinate-semialdehyde dehydrogenase / glutarate-semialdehyde dehydrogenase: araE_1, davD, gabD_2, araE_2.

[Guanine ribonucleotide biosynthesis, IMP => GDP,GTP (module M00050, complete in this genome)]
(1) IMP <=> Xanthosine 5'-phosphate. IMP + NAD+ + H2O <=> Xanthosine 5'-phosphate + NADH + H+ (R01130, EC 1.1.1.205). Catalysed by IMP dehydrogenase: guaB (ACR54_01996).
(2) Xanthosine 5'-phosphate <=> GMP. ATP + Xanthosine 5'-phosphate + Ammonia <=> AMP + Diphosphate + GMP (R01230, EC 6.3.5.2). Catalysed by GMP synthase (glutamine-hydrolysing): guaA_1 (ACR54_00502), guaA_2 (ACR54_01997), guaA_3 (ACR54_02512). Alternatively: ATP + Xanthosine 5'-phosphate + L-Glutamine + H2O <=> AMP + Diphosphate + GMP + L-Glutamate (R01231, EC 6.3.5.2). Catalysed by GMP synthase (glutamine-hydrolysing): guaA_1, guaA_2, guaA_3.
(3) GMP <=> GDP. ATP + GMP <=> ADP + GDP (R00332, EC 2.7.4.8). Catalysed by guanylate kinase: gmk (ACR54_02209).
(4) GDP <=> GTP. ATP + GDP <=> ADP + GTP (R00330, EC 2.7.4.6). Catalysed by nucleoside-diphosphate kinase: ndk.

[Pyrimidine ribonucleotide biosynthesis, UMP => UDP/UTP,CDP/CTP (module M00052, complete in this genome)]
(1) UMP <=> UDP. ATP + UMP <=> ADP + UDP (R00158, EC 2.7.4.22). Catalysed by uridylate kinase: pyrH (ACR54_02634).
(2) UDP <=> UTP. ATP + UDP <=> ADP + UTP (R00156, EC 2.7.4.6). Catalysed by nucleoside-diphosphate kinase: ndk.
(3) UTP <=> CTP. ATP + UTP + Ammonia <=> ADP + Orthophosphate + CTP (R00571, EC 6.3.4.2). Catalysed by CTP synthase: pyrG (ACR54_03256). Alternatively: ATP + UTP + L-Glutamine + H2O <=> ADP + Orthophosphate + CTP + L-Glutamate (R00573, EC 6.3.4.2). Catalysed by CTP synthase: pyrG.
(4) CTP <=> CDP. ATP + CDP <=> ADP + CTP (R00570, EC 2.7.4.6). Catalysed by nucleoside-diphosphate kinase: ndk.

[Ectoine biosynthesis, aspartate => ectoine (module M00033, complete in this genome)]
(1) L-Aspartate <=> 4-Phospho-L-aspartate. Reaction R00480 (lysC), as in step 1 of module M00016.
(2) 4-Phospho-L-aspartate <=> L-Aspartate 4-semialdehyde. Reaction R02291 (asd), as in step 2 of module M00016.
(3) L-Aspartate 4-semialdehyde <=> L-2,4-Diaminobutanoate. L-Glutamate + L-Aspartate 4-semialdehyde <=> 2-Oxoglutarate + L-2,4-Diaminobutanoate (R06977, EC 2.6.1.76). Catalysed by diaminobutyrate-2-oxoglutarate transaminase: ectB (ACR54_03470).
(4) L-2,4-Diaminobutanoate <=> N(gamma)-Acetyldiaminobutyrate. L-2,4-Diaminobutanoate + Acetyl-CoA <=> N(gamma)-Acetyldiaminobutyrate + CoA (R06978, EC 2.3.1.178). Catalysed by L-2,4-diaminobutyric acid acetyltransferase: ectA (ACR54_03471).
(5) N(gamma)-Acetyldiaminobutyrate <=> Ectoine. N(gamma)-Acetyldiaminobutyrate <=> H2O + Ectoine (R06979, EC 4.2.1.108). Catalysed by L-ectoine synthase: ectC (ACR54_03469).

[ADP-LDmanHep biosynthesis, sedoheptulose-7P => ADP-LDmanHep (module M00064, complete in this genome)]
(1) Sedoheptulose 7-phosphate <=> D-glycero-beta-D-manno-Heptose 7-phosphate (R05645, EC 5.3.1.28). Catalysed by D-sedoheptulose 7-phosphate isomerase: gmhA (ACR54_04265).
(2) D-glycero-beta-D-manno-Heptose 7-phosphate <=> D-glycero-beta-D-manno-Heptose 1,7-bisphosphate. ATP + D-glycero-beta-D-manno-Heptose 7-phosphate <=> ADP + D-glycero-beta-D-manno-Heptose 1,7-bisphosphate (R05646, EC 2.7.1.167). Catalysed by D-glycero-beta-D-manno-heptose-7-phosphate kinase: rfaE (ACR54_03077).
(3) D-glycero-beta-D-manno-Heptose 1,7-bisphosphate <=> D-glycero-beta-D-manno-Heptose 1-phosphate. D-glycero-beta-D-manno-Heptose 1,7-bisphosphate + H2O <=> D-glycero-beta-D-manno-Heptose 1-phosphate + Orthophosphate (R05647, EC 3.1.3.82). Catalysed by D-glycero-D-manno-heptose 1,7-bisphosphate phosphatase: ACR54_03840.
(4) D-glycero-beta-D-manno-Heptose 1-phosphate <=> ADP-D-glycero-beta-D-manno-heptose. ATP + D-glycero-beta-D-manno-Heptose 1-phosphate <=> Diphosphate + ADP-D-glycero-beta-D-manno-heptose (R05644, EC 2.7.7.70). Catalysed by D-glycero-beta-D-manno-heptose 1-phosphate adenylyltransferase: ACR54_04198.
(5) ADP-D-glycero-beta-D-manno-heptose <=> ADP-L-glycero-beta-D-manno-heptose (R05176, EC 5.1.3.20). Catalysed by ADP-L-glycero-D-manno-heptose 6-epimerase: hldD (ACR54_03076).

[Tyrosine degradation, tyrosine => homogentisate (module M00044, complete in this genome)]
(1) L-Tyrosine <=> 3-(4-Hydroxyphenyl)pyruvate. L-Tyrosine + 2-Oxoglutarate <=> 3-(4-Hydroxyphenyl)pyruvate + L-Glutamate (R00734, EC 2.6.1.1, 2.6.1.57, 2.6.1.9). Catalysed by aspartate aminotransferase: ACR54_00410; histidinol-phosphate aminotransferase: hisC2_1, hisC, hisC2_2; aromatic-amino-acid transaminase: tyrB (ACR54_01937).
(2) 3-(4-Hydroxyphenyl)pyruvate <=> Homogentisate. 3-(4-Hydroxyphenyl)pyruvate + Oxygen <=> Homogentisate + CO2 (R02521, EC 1.13.11.27). Catalysed by 4-hydroxyphenylpyruvate dioxygenase: hpd (ACR54_03961).
(3) Homogentisate <=> 4-Maleylacetoacetate. Homogentisate + Oxygen <=> 4-Maleylacetoacetate (R02519, EC 1.13.11.5). Catalysed by homogentisate 1,2-dioxygenase: hmgA (ACR54_00733).
(4) 4-Maleylacetoacetate <=> 4-Fumarylacetoacetate (R03181, EC 5.2.1.2). Catalysed by maleylacetoacetate isomerase: nagL_1 (ACR54_01361), nagL_2 (ACR54_02470).
(5) 4-Fumarylacetoacetate <=> Acetoacetate + Fumarate. Acetoacetate + Fumarate <=> 4-Fumarylacetoacetate + H2O (R01364, EC 3.7.1.2). Catalysed by fumarylacetoacetase: ACR54_00732, ACR54_04633.

[Pantothenate biosynthesis, valine/L-aspartate => pantothenate (module M00119, complete in this genome)]
(1) L-Valine <=> 3-Methyl-2-oxobutanoic acid. Reaction R01214 (ilvE_1, ilvE_2, ilvE_3), as in step 5 of module M00019.
(2) 3-Methyl-2-oxobutanoic acid <=> 2-Dehydropantoate. 5,10-Methylenetetrahydrofolate + 3-Methyl-2-oxobutanoic acid + H2O <=> Tetrahydrofolate + 2-Dehydropantoate (R01226, EC 2.1.2.11). Catalysed by 3-methyl-2-oxobutanoate hydroxymethyltransferase: panB (ACR54_04397).
(3) 2-Dehydropantoate <=> (R)-Pantoate. (R)-Pantoate + NADP+ <=> 2-Dehydropantoate + NADPH + H+ (R02472, EC 1.1.1.169). Catalysed by 2-dehydropantoate 2-reductase: panE_1 (ACR54_00276), panE_2 (ACR54_02456), ACR54_04590.
(4) New starting compound: L-Aspartate <=> beta-Alanine. L-Aspartate <=> beta-Alanine + CO2 (R00489, EC 4.1.1.11, 4.1.1.15). Catalysed by aspartate 1-decarboxylase: panD (ACR54_03465); glutamate decarboxylase: gadB.
(5) (R)-Pantoate + beta-Alanine <=> Pantothenate. ATP + (R)-Pantoate + beta-Alanine <=> AMP + Diphosphate + Pantothenate (R02473, EC 6.3.2.1). Catalysed by pantoate--beta-alanine ligase: panC (ACR54_04168).

[Pentose phosphate pathway, non-oxidative phase, fructose-6P => ribose-5P (module M00007, complete in this genome)]
(1) D-Fructose 6-phosphate + D-Glyceraldehyde 3-phosphate <=> D-Erythrose 4-phosphate + D-Xylulose 5-phosphate (R01067, EC 2.2.1.1). Catalysed by transketolase: tktA (ACR54_01496), tktB (ACR54_02535), dxs_1 (ACR54_02536).
(2) D-Erythrose 4-phosphate + D-Fructose 6-phosphate <=> Sedoheptulose 7-phosphate + D-Glyceraldehyde 3-phosphate. Sedoheptulose 7-phosphate + D-Glyceraldehyde 3-phosphate <=> D-Erythrose 4-phosphate + D-Fructose 6-phosphate (R08575, EC 2.2.1.2). Catalysed by transaldolase: tal_1 (ACR54_01576).
(3) Sedoheptulose 7-phosphate + D-Glyceraldehyde 3-phosphate <=> D-Ribose 5-phosphate + D-Xylulose 5-phosphate (R01641, EC 2.2.1.1). Catalysed by transketolase: tktA, tktB, dxs_1.
(4) D-Xylulose 5-phosphate <=> D-Ribulose 5-phosphate. D-Ribulose 5-phosphate <=> D-Xylulose 5-phosphate (R01529, EC 5.1.3.1). Catalysed by ribulose-phosphate 3-epimerase: rpe (ACR54_04342).
(5) D-Ribulose 5-phosphate <=> D-Ribose 5-phosphate. D-Ribose 5-phosphate <=> D-Ribulose 5-phosphate (R01056, EC 5.3.1.6). Catalysed by ribose 5-phosphate isomerase A: rpiA (ACR54_03009).

[Coenzyme A biosynthesis, pantothenate => CoA (module M00120, complete in this genome)]
(1) Pantothenate <=> D-4'-Phosphopantothenate. ATP + Pantothenate <=> ADP + D-4'-Phosphopantothenate (R03018, EC 2.7.1.33). Catalysed by type III pantothenate kinase: coaX (ACR54_00150).
(2) D-4'-Phosphopantothenate <=> (R)-4'-Phosphopantothenoyl-L-cysteine. CTP + D-4'-Phosphopantothenate + L-Cysteine <=> CMP + Diphosphate + (R)-4'-Phosphopantothenoyl-L-cysteine (R04231, EC 6.3.2.5). Catalysed by phosphopantothenoylcysteine decarboxylase / phosphopantothenate---cysteine ligase: coaBC (ACR54_01906).
(3) (R)-4'-Phosphopantothenoyl-L-cysteine <=> Pantetheine 4'-phosphate. (R)-4'-Phosphopantothenoyl-L-cysteine <=> Pantetheine 4'-phosphate + CO2 (R03269, EC 4.1.1.36). Catalysed by phosphopantothenoylcysteine decarboxylase / phosphopantothenate---cysteine ligase: coaBC.
(4) Pantetheine 4'-phosphate <=> Dephospho-CoA. ATP + Pantetheine 4'-phosphate <=> Diphosphate + Dephospho-CoA (R03035, EC 2.7.7.3). Catalysed by pantetheine-phosphate adenylyltransferase: coaD (ACR54_00769).
(5) Dephospho-CoA <=> CoA. ATP + Dephospho-CoA <=> ADP + CoA (R00130, EC 2.7.1.24). Catalysed by dephospho-CoA kinase: coaE (ACR54_04165).

[Biotin biosynthesis, pimeloyl-ACP/CoA => biotin (module M00123, complete in this genome)]
(1) Pimeloyl-[acyl-carrier protein] <=> 8-Amino-7-oxononanoate. Pimeloyl-[acyl-carrier protein] + L-Alanine <=> 8-Amino-7-oxononanoate + Acyl-carrier protein + CO2 (R10124, EC 2.3.1.47). Catalysed by 8-amino-7-oxononanoate synthase: bioF (ACR54_01411), ACR54_03905.
(2) New starting compound: Pimeloyl-CoA <=> 8-Amino-7-oxononanoate. Pimeloyl-CoA + L-Alanine <=> 8-Amino-7-oxononanoate + CoA + CO2 (R03210, EC 2.3.1.47). Catalysed by 8-amino-7-oxononanoate synthase: bioF, ACR54_03905.
(3) 8-Amino-7-oxononanoate <=> 7,8-Diaminononanoate. S-Adenosyl-L-methionine + 8-Amino-7-oxononanoate <=> S-Adenosyl-4-methylthio-2-oxobutanoate + 7,8-Diaminononanoate (R03231, EC 2.6.1.62). Catalysed by adenosylmethionine---8-amino-7-oxononanoate aminotransferase: bioA_1 (ACR54_01412).
(4) 7,8-Diaminononanoate <=> Dethiobiotin. ATP + 7,8-Diaminononanoate + CO2 <=> ADP + Orthophosphate + Dethiobiotin (R03182, EC 6.3.3.3). Catalysed by dethiobiotin synthetase: bioC_2.
(5) Dethiobiotin <=> Biotin. Dethiobiotin + Sulfur donor + 2 S-Adenosyl-L-methionine + 2 e- + 2 H+ <=> Biotin + 2 L-Methionine + 2 5'-Deoxyadenosine (R01078, EC 2.8.1.6). Catalysed by biotin synthase: bioB (ACR54_01455).

[Galactonate degradation, De Ley-Doudoroff pathway, galactonate => glycerate-3P (module M00552, complete in this genome)]
(1) D-Galactonate <=> 2-Dehydro-3-deoxy-D-galactonate. D-Galactonate <=> 2-Dehydro-3-deoxy-D-galactonate + H2O (R03033, EC 4.2.1.6). Catalysed by galactonate dehydratase: dgoD_1 (ACR54_00434).
(2) 2-Dehydro-3-deoxy-D-galactonate <=> 2-Dehydro-3-deoxy-6-phospho-D-galactonate. ATP + 2-Dehydro-3-deoxy-D-galactonate <=> ADP + 2-Dehydro-3-deoxy-6-phospho-D-galactonate (R03387, EC 2.7.1.58). Catalysed by 2-dehydro-3-deoxygalactonokinase: ACR54_00436.
(3) 2-Dehydro-3-deoxy-6-phospho-D-galactonate <=> D-Glyceraldehyde 3-phosphate. 2-Dehydro-3-deoxy-6-phospho-D-galactonate <=> Pyruvate + D-Glyceraldehyde 3-phosphate (R01064, EC 4.1.2.21). Catalysed by 2-dehydro-3-deoxyphosphogalactonate aldolase: dgoA (ACR54_00435).
(4) D-Glyceraldehyde 3-phosphate <=> 3-Phospho-D-glyceroyl phosphate. Reaction R01061 (gap), as in step 5 of module M00003.
(5) 3-Phospho-D-glyceroyl phosphate <=> 3-Phospho-D-glycerate. Reaction R01512 (pgk), as in step 4 of module M00003.

[Molybdenum cofactor biosynthesis, GTP => molybdenum cofactor (module M00880, complete in this genome)]
(1) GTP <=> (8S)-3',8-Cyclo-7,8-dihydroguanosine 5'-triphosphate. GTP + S-Adenosyl-L-methionine + Reduced acceptor <=> (8S)-3',8-Cyclo-7,8-dihydroguanosine 5'-triphosphate + 5'-Deoxyadenosine + L-Methionine + Acceptor (R09394, EC 4.1.99.22). Catalysed by GTP 3',8-cyclase: moaA (ACR54_01318).
(2) (8S)-3',8-Cyclo-7,8-dihydroguanosine 5'-triphosphate <=> Precursor Z. (8S)-3',8-Cyclo-7,8-dihydroguanosine 5'-triphosphate + H2O <=> Precursor Z + Diphosphate (R11372, EC 4.6.1.17). Catalysed by cyclic pyranopterin monophosphate synthase: moaC (ACR54_01324).
(3) Precursor Z <=> Molybdopterin. Precursor Z + 2 Thiocarboxy-[sulfur-carrier protein] <=> Molybdopterin + 2 Sulfur-carrier protein (R09395, EC 2.8.1.12). Catalysed by molybdopterin synthase catalytic subunit: moaE (ACR54_01322).
(4) Molybdopterin <=> Adenylated molybdopterin. ATP + Molybdopterin <=> Diphosphate + Adenylated molybdopterin (R09726, EC 2.7.7.75). Catalysed by molybdopterin adenylyltransferase: moaB (ACR54_01321); molybdopterin adenylyltransferase: mog (ACR54_01515).
(5) Adenylated molybdopterin <=> Molybdoenzyme molybdenum cofactor. Adenylated molybdopterin + Molybdate <=> Molybdoenzyme molybdenum cofactor + AMP + H2O (R09735, EC 2.10.1.1). Catalysed by molybdopterin molybdotransferase: moeA (ACR54_01320).

[UDP-ManNAc3NAcA biosynthesis, UDP-GlcNAc => UDP-ManNAc3NAcA (module M01035, complete in this genome)]
(1) UDP-N-acetyl-alpha-D-glucosamine <=> UDP-N-acetyl-2-amino-2-deoxy-D-glucuronate. UDP-N-acetyl-alpha-D-glucosamine + 2 NAD+ + H2O <=> UDP-N-acetyl-2-amino-2-deoxy-D-glucuronate + 2 NADH + 2 H+ (R00421, EC 1.1.1.136). Catalysed by UDP-N-acetyl-D-glucosamine/UDP-N-acetyl-D-galactosamine dehydrogenase: wbpA_1 (ACR54_00716), wbpA_2 (ACR54_02266).
(2) UDP-N-acetyl-2-amino-2-deoxy-D-glucuronate <=> UDP-2-acetamido-2-deoxy-alpha-D-ribo-hex-3-uluronate. UDP-N-acetyl-2-amino-2-deoxy-D-glucuronate + NAD+ <=> UDP-2-acetamido-2-deoxy-alpha-D-ribo-hex-3-uluronate + NADH + H+ (R10140, EC 1.1.1.335). Catalysed by UDP-N-acetyl-2-amino-2-deoxyglucuronate dehydrogenase: gfo (ACR54_00110).
(3) UDP-2-acetamido-2-deoxy-alpha-D-ribo-hex-3-uluronate <=> UDP-2-acetamido-3-amino-2,3-dideoxy-alpha-D-glucuronate. UDP-2-acetamido-2-deoxy-alpha-D-ribo-hex-3-uluronate + L-Glutamate <=> UDP-2-acetamido-3-amino-2,3-dideoxy-alpha-D-glucuronate + 2-Oxoglutarate (R10141, EC 2.6.1.98). Catalysed by UDP-2-acetamido-2-deoxy-ribo-hexuluronate aminotransferase: wbpE (ACR54_00108).
(4) UDP-2-acetamido-3-amino-2,3-dideoxy-alpha-D-glucuronate <=> UDP-2,3-diacetamido-2,3-dideoxy-alpha-D-glucuronate. Acetyl-CoA + UDP-2-acetamido-3-amino-2,3-dideoxy-alpha-D-glucuronate <=> CoA + UDP-2,3-diacetamido-2,3-dideoxy-alpha-D-glucuronate (R10100, EC 2.3.1.201). Catalysed by UDP-2-acetamido-3-amino-2,3-dideoxy-glucuronate N-acetyltransferase: wbpD_1 (ACR54_00109).
(5) UDP-2,3-diacetamido-2,3-dideoxy-alpha-D-glucuronate <=> UDP-2,3-diacetamido-2,3-dideoxy-alpha-D-mannuronate (R09600, EC 5.1.3.23). Catalysed by UDP-GlcNAc3NAcA epimerase: wbpI (ACR54_00107).

[Adenine ribonucleotide biosynthesis, IMP => ADP,ATP (module M00049, complete in this genome)]
(1) IMP <=> N6-(1,2-Dicarboxyethyl)-AMP. GTP + IMP + L-Aspartate <=> GDP + Orthophosphate + N6-(1,2-Dicarboxyethyl)-AMP (R01135, EC 6.3.4.4). Catalysed by adenylosuccinate synthase: purA (ACR54_03431).
(2) N6-(1,2-Dicarboxyethyl)-AMP <=> AMP. N6-(1,2-Dicarboxyethyl)-AMP <=> Fumarate + AMP (R01083, EC 4.3.2.2). Catalysed by adenylosuccinate lyase: purB.
(3) AMP <=> ADP. ATP + AMP <=> 2 ADP (R00127, EC 2.7.4.3). Catalysed by adenylate kinase: adk (ACR54_02838).
(4) ADP <=> ATP. ATP + NDP <=> ADP + Nucleoside triphosphate (R00331, EC 2.7.4.6). Catalysed by nucleoside-diphosphate kinase: ndk.

[CMP-KDO biosynthesis, ribulose-5P => CMP-KDO (module M00063, complete in this genome)]
(1) D-Ribulose 5-phosphate <=> D-Arabinose 5-phosphate. D-Arabinose 5-phosphate <=> D-Ribulose 5-phosphate (R01530, EC 5.3.1.13). Catalysed by arabinose-5-phosphate isomerase: kdsD (ACR54_04250).
(2) D-Arabinose 5-phosphate <=> 3-Deoxy-D-manno-octulosonate 8-phosphate. 3-Deoxy-D-manno-octulosonate 8-phosphate + Orthophosphate <=> Phosphoenolpyruvate + D-Arabinose 5-phosphate + H2O (R03254, EC 2.5.1.55). Catalysed by 2-dehydro-3-deoxyphosphooctonate aldolase (KDO 8-P synthase): kdsA (ACR54_03906).
(3) 3-Deoxy-D-manno-octulosonate 8-phosphate <=> 3-Deoxy-D-manno-octulosonate. 3-Deoxy-D-manno-octulosonate 8-phosphate + H2O <=> 3-Deoxy-D-manno-octulosonate + Orthophosphate (R03350, EC 3.1.3.45). Catalysed by 3-deoxy-D-manno-octulosonate 8-phosphate phosphatase (KDO 8-P phosphatase): kdsC (ACR54_04251).
(4) 3-Deoxy-D-manno-octulosonate <=> CMP-3-deoxy-D-manno-octulosonate. CTP + 3-Deoxy-D-manno-octulosonate <=> Diphosphate + CMP-3-deoxy-D-manno-octulosonate (R03351, EC 2.7.7.38). Catalysed by 3-deoxy-manno-octulosonate cytidylyltransferase (CMP-KDO synthetase): kdsB (ACR54_02837).

[Glycine cleavage system (module M00621, complete in this genome)]
(1) Glycine + Lipoylprotein <=> [Protein]-S8-aminomethyldihydrolipoyllysine + CO2 (R03425, EC 1.4.4.2). Catalysed by glycine cleavage system P protein (glycine dehydrogenase): gcvP (ACR54_00698).
(2) [Protein]-S8-aminomethyldihydrolipoyllysine + Tetrahydrofolate <=> Dihydrolipoylprotein + 5,10-Methylenetetrahydrofolate + Ammonia (R04125, EC 2.1.2.10). Catalysed by glycine cleavage system T protein (aminomethyltransferase): gcvT (ACR54_00696).
(3) Dihydrolipoylprotein <=> Lipoylprotein. Dihydrolipoylprotein + NAD+ <=> Lipoylprotein + NADH + H+ (R03815, EC 1.8.1.4). Catalysed by dihydrolipoyl dehydrogenase: pdhD, lpdA, lpd_1, lpd_2.
(4) From the substrate of step 2: Glycine + Tetrahydrofolate <=> Ammonia + 5,10-Methylenetetrahydrofolate. Glycine + Tetrahydrofolate + NAD+ <=> 5,10-Methylenetetrahydrofolate + Ammonia + CO2 + NADH + H+ (R01221, EC 1.4.1.27). Catalysed by glycine cleavage system P protein (glycine dehydrogenase): gcvP; dihydrolipoyl dehydrogenase: pdhD, lpdA, lpd_1, lpd_2; glycine cleavage system T protein (aminomethyltransferase): gcvT; glycine cleavage system H protein: gcvH (ACR54_00697).

[Leucine biosynthesis, 2-oxoisovalerate => 2-oxoisocaproate (module M00432, complete in this genome)]
(1) 3-Methyl-2-oxobutanoic acid + Acetyl-CoA <=> alpha-Isopropylmalate. alpha-Isopropylmalate + CoA <=> Acetyl-CoA + 3-Methyl-2-oxobutanoic acid + H2O (R01213, EC 2.3.3.13). Catalysed by 2-isopropylmalate synthase: leuA_1 (ACR54_03865), leuA_2 (ACR54_04537).
(2) alpha-Isopropylmalate => (2R,3S)-3-Isopropylmalate. alpha-Isopropylmalate <=> 2-Isopropylmaleate + H2O (R03968, EC 4.2.1.33). Catalysed by 3-isopropylmalate/(R)-2-methylmalate dehydratase large subunit: leuC_1 (ACR54_00184), leuC_2 (ACR54_01805), leuC_3 (ACR54_02459); 3-isopropylmalate/(R)-2-methylmalate dehydratase small subunit: leuD_1 (ACR54_00185), leuD1 (ACR54_01806), leuD_2 (ACR54_02460). Then: (2R,3S)-3-Isopropylmalate <=> 2-Isopropylmaleate + H2O (R04001, EC 4.2.1.33). Catalysed by 3-isopropylmalate/(R)-2-methylmalate dehydratase large subunit: leuC_1, leuC_2, leuC_3; 3-isopropylmalate/(R)-2-methylmalate dehydratase small subunit: leuD_1, leuD1, leuD_2.
(3) (2R,3S)-3-Isopropylmalate <=> 4-Methyl-2-oxopentanoate. (2R,3S)-3-Isopropylmalate + NAD+ <=> (2S)-2-Isopropyl-3-oxosuccinate + NADH + H+ (R04426, EC 1.1.1.85). Catalysed by 3-isopropylmalate dehydrogenase: leuB (ACR54_01807). Then: 4-Methyl-2-oxopentanoate + CO2 <=> (2S)-2-Isopropyl-3-oxosuccinate (R01652). Non-enzymatic.

[Fatty acid biosynthesis, initiation (module M00082, complete in this genome)]
(1) Acetyl-CoA <=> Malonyl-CoA. ATP + Acetyl-CoA + HCO3- <=> ADP + Orthophosphate + Malonyl-CoA (R00742, EC 6.4.1.2). Catalysed by acetyl-CoA carboxylase, biotin carboxylase subunit: accC (ACR54_04115); acetyl-CoA carboxylase carboxyl transferase subunit alpha: accA (ACR54_01224); acetyl-CoA carboxylase carboxyl transferase subunit beta: accD (ACR54_03314); acetyl-CoA carboxylase biotin carboxyl carrier protein: accB (ACR54_04116).
(2) Malonyl-CoA <=> Malonyl-[acyl-carrier protein]. Malonyl-CoA + Acyl-carrier protein <=> CoA + Malonyl-[acyl-carrier protein] (R01626, EC 2.3.1.39). Catalysed by [acyl-carrier-protein] S-malonyltransferase: fabD (ACR54_03300).
(3) From the substrate of step 1: Acetyl-CoA <=> Acetyl-[acyl-carrier protein]. Reaction R01624. No gene is listed for this step.
(4) Acetyl-[acyl-carrier protein] + Malonyl-[acyl-carrier protein] <=> Acetoacetyl-[acp]. Reaction R04355 (fabF), as in step 1 of module M00083.
- Alternative to steps 3-4: Acetyl-CoA + Malonyl-[acyl-carrier protein] <=> Acetoacetyl-[acp]. Acetyl-CoA + Malonyl-[acyl-carrier protein] <=> Acetoacetyl-[acp] + CoA + CO2 (R10707, EC 2.3.1.180). Catalysed by 3-oxoacyl-[acyl-carrier-protein] synthase III: ACR54_02500, fabH_1 (ACR54_03301), fabH_2 (ACR54_04209), fabH_3 (ACR54_04217).

[dTDP-L-Rha biosynthesis, Glc-1P => dTDP-L-Rha (module M00793, complete in this genome)]
(1) D-Glucose 1-phosphate <=> dTDP-glucose. dTTP + D-Glucose 1-phosphate <=> Diphosphate + dTDP-glucose (R02328, EC 2.7.7.24). Catalysed by glucose-1-phosphate thymidylyltransferase: rmlA1 (ACR54_00145).
(2) dTDP-glucose <=> dTDP-4-oxo-6-deoxy-D-glucose. dTDP-glucose <=> dTDP-4-oxo-6-deoxy-D-glucose + H2O (R06513, EC 4.2.1.46). Catalysed by dTDP-glucose 4,6-dehydratase: rfbB_2 (ACR54_00143).
(3) dTDP-4-oxo-6-deoxy-D-glucose <=> dTDP-4-dehydro-beta-L-rhamnose (R06514, EC 5.1.3.13). Catalysed by dTDP-4-dehydrorhamnose 3,5-epimerase: rfbC (ACR54_00146).
(4) dTDP-4-dehydro-beta-L-rhamnose <=> dTDP-L-rhamnose. dTDP-L-rhamnose + NADP+ <=> dTDP-4-dehydro-beta-L-rhamnose + NADPH + H+ (R02777, EC 1.1.1.133). Catalysed by dTDP-4-dehydrorhamnose reductase: rfbD (ACR54_00144).

[Lipoic acid biosynthesis, plants and bacteria, octanoyl-ACP => dihydrolipoyl-E2/H (module M00881, complete in this genome)]
(1) Octanoyl-[acp] <=> [Lipoyl-carrier protein E2]-N6-octanoyl-L-lysine. Octanoyl-[acp] + Lipoyl-carrier protein E2 <=> [Lipoyl-carrier protein E2]-N6-octanoyl-L-lysine + Acyl-carrier protein (R12427, EC 2.3.1.181). Catalysed by lipoyl(octanoyl) transferase: lipB (ACR54_00160).
(2) [Lipoyl-carrier protein E2]-N6-octanoyl-L-lysine <=> Enzyme N6-(dihydrolipoyl)lysine. [Lipoyl-carrier protein E2]-N6-octanoyl-L-lysine + [Fe-S] cluster scaffold protein carrying a [4Fe-4S]2+ cluster + 2 S-Adenosyl-L-methionine + 2 Reduced [2Fe-2S] ferredoxin + 8 H+ <=> Enzyme N6-(dihydrolipoyl)lysine + [Fe-S] cluster scaffold protein + 2 Hydrogen sulfide + 4 Fe2+ + 2 L-Methionine + 2 5'-Deoxyadenosine + 2 Oxidized [2Fe-2S] ferredoxin (R12423, EC 2.8.1.8). Catalysed by lipoyl synthase: lipA (ACR54_00161).
(3) From the substrate of step 1: Octanoyl-[acp] <=> [Glycine cleavage system H]-N6-octanoyl-L-lysine. Octanoyl-[acp] + Glycine cleavage system H <=> [Glycine cleavage system H]-N6-octanoyl-L-lysine + Acyl-carrier protein (R12428, EC 2.3.1.181). Catalysed by lipoyl(octanoyl) transferase: lipB.
(4) [Glycine cleavage system H]-N6-octanoyl-L-lysine <=> Dihydrolipoylprotein. [Glycine cleavage system H]-N6-octanoyl-L-lysine + [Fe-S] cluster scaffold protein carrying a [4Fe-4S]2+ cluster + 2 S-Adenosyl-L-methionine + 2 Reduced [2Fe-2S] ferredoxin + 8 H+ <=> Dihydrolipoylprotein + [Fe-S] cluster scaffold protein + 2 Hydrogen sulfide + 4 Fe2+ + 2 L-Methionine + 2 5'-Deoxyadenosine + 2 Oxidized [2Fe-2S] ferredoxin (R12424, EC 2.8.1.8). Catalysed by lipoyl synthase: lipA.

[UDP-GalNAcA biosynthesis, UDP-GlcNAc => UDP-GalNAcA (module M01036, complete in this genome)]
(1) UDP-N-acetyl-alpha-D-glucosamine <=> UDP-N-acetyl-2-amino-2-deoxy-D-glucuronate. Reaction R00421 (wbpA_1, wbpA_2), as in step 1 of module M01035.
(2) UDP-N-acetyl-2-amino-2-deoxy-D-glucuronate <=> UDP-N-acetyl-D-galactosaminuronic acid (R08706, EC 5.1.3.45). Catalysed by UDP-N-acetylglucosamine/UDP-N-acetyl-alpha-D-glucosaminouronate 4-epimerase: ACR54_00717.
(3) From the substrate of step 1: UDP-N-acetyl-alpha-D-glucosamine <=> UDP-N-acetyl-D-galactosamine (R00418, EC 5.1.3.7). Catalysed by UDP-N-acetylglucosamine/UDP-N-acetyl-alpha-D-glucosaminouronate 4-epimerase: ACR54_00717.
(4) UDP-N-acetyl-D-galactosamine <=> UDP-N-acetyl-D-galactosaminuronic acid. UDP-N-acetyl-D-galactosamine + 2 NAD+ + H2O <=> UDP-N-acetyl-D-galactosaminuronic acid + 2 NADH + 2 H+ (R06894, EC 1.1.1.-). Catalysed by UDP-N-acetyl-D-glucosamine/UDP-N-acetyl-D-galactosamine dehydrogenase: wbpA_1, wbpA_2.

[UDP-MurNAc biosynthesis, anhMurNAc => UDP-MurNAc (module M00996, complete in this genome)]
(1) 1,6-Anhydro-N-acetyl-beta-muramate <=> N-Acetylmuramic acid 6-phosphate. ATP + 1,6-Anhydro-N-acetyl-beta-muramate + H2O <=> ADP + N-Acetylmuramic acid 6-phosphate (R12755, EC 2.7.1.170). Catalysed by anhydro-N-acetylmuramic acid kinase: anmK (ACR54_04072).
(2) N-Acetylmuramic acid 6-phosphate <=> N-Acetylmuramate. N-Acetylmuramic acid 6-phosphate + H2O <=> N-Acetylmuramate + Orthophosphate (R11785, EC 3.1.3.105). Catalysed by N-acetyl-D-muramate 6-phosphate phosphatase: gph_2 (ACR54_03091).
(3) N-Acetylmuramate <=> N-Acetylmuramic acid alpha-1-phosphate. N-Acetylmuramate + ATP <=> N-Acetylmuramic acid alpha-1-phosphate + ADP (R11024, EC 2.7.1.221). Catalysed by N-acetylmuramate 1-kinase: ACR54_03857.
(4) N-Acetylmuramic acid alpha-1-phosphate <=> UDP-N-acetylmuramate. N-Acetylmuramic acid alpha-1-phosphate + UTP <=> UDP-N-acetylmuramate + Diphosphate (R11025, EC 2.7.7.99). Catalysed by N-acetyl-alpha-D-muramate 1-phosphate uridylyltransferase: rmlA (ACR54_03858).

[Serine biosynthesis, glycerate-3P => serine (module M00020, complete in this genome)]
(1) 3-Phospho-D-glycerate <=> 3-Phosphonooxypyruvate. 3-Phospho-D-glycerate + NAD+ <=> 3-Phosphonooxypyruvate + NADH + H+ (R01513, EC 1.1.1.95). Catalysed by D-3-phosphoglycerate dehydrogenase / 2-oxoglutarate reductase: slcC_2 (ACR54_01474), hprA (ACR54_02478), serA_1 (ACR54_04229).
(2) 3-Phosphonooxypyruvate <=> O-Phospho-L-serine. O-Phospho-L-serine + 2-Oxoglutarate <=> 3-Phosphonooxypyruvate + L-Glutamate (R04173, EC 2.6.1.52). Catalysed by phosphoserine aminotransferase: serC (ACR54_03087).
(3) O-Phospho-L-serine <=> L-Serine. O-Phospho-L-serine + H2O <=> L-Serine + Orthophosphate (R00582, EC 3.1.3.3). Catalysed by phosphoserine phosphatase: serB_1 (ACR54_00454), serB_2 (ACR54_03366).

[Phenylalanine biosynthesis, chorismate => phenylpyruvate => phenylalanine (module M00024, complete in this genome)]
(1) Chorismate <=> Prephenate (R01715, EC 5.4.99.5). Catalysed by chorismate mutase / prephenate dehydratase: pheA (ACR54_03086).
(2) Prephenate <=> Phenylpyruvate. Prephenate <=> Phenylpyruvate + H2O + CO2 (R01373, EC 4.2.1.51). Catalysed by chorismate mutase / prephenate dehydratase: pheA.
(3) Phenylpyruvate <=> L-Phenylalanine. L-Phenylalanine + 2-Oxoglutarate <=> Phenylpyruvate + L-Glutamate (R00694, EC 2.6.1.1, 2.6.1.57, 2.6.1.9). Catalysed by aspartate aminotransferase: ACR54_00410; histidinol-phosphate aminotransferase: hisC2_1, hisC, hisC2_2; aromatic-amino-acid transaminase: tyrB.

[Proline biosynthesis, glutamate => proline (module M00015, complete in this genome)]
(1) L-Glutamate <=> L-Glutamyl 5-phosphate. ATP + L-Glutamate <=> ADP + L-Glutamyl 5-phosphate (R00239, EC 2.7.2.11). Catalysed by glutamate 5-kinase: proB (ACR54_00312).
(2) L-Glutamyl 5-phosphate <=> L-Glutamate 5-semialdehyde. L-Glutamate 5-semialdehyde + Orthophosphate + NADP+ <=> L-Glutamyl 5-phosphate + NADPH + H+ (R03313, EC 1.2.1.41). Catalysed by glutamate-5-semialdehyde dehydrogenase: proA_4 (ACR54_03518).
(3) L-Glutamate 5-semialdehyde <=> (S)-1-Pyrroline-5-carboxylate. L-Glutamate 5-semialdehyde <=> (S)-1-Pyrroline-5-carboxylate + H2O (R03314). Non-enzymatic.
(4) (S)-1-Pyrroline-5-carboxylate <=> L-Proline. L-Proline + NADP+ <=> (S)-1-Pyrroline-5-carboxylate + NADPH + H+ (R01251, EC 1.5.1.2). Catalysed by pyrroline-5-carboxylate reductase: proC (ACR54_02273).

[Phthalate degradation, phthalate => protocatechuate (module M00623, complete in this genome)]
(1) Phthalate <=> cis-4,5-Dihydroxycyclohexa-1(6),2-diene-1,2-dicarboxylate. Phthalate + Oxygen + NADH + H+ <=> cis-4,5-Dihydroxycyclohexa-1(6),2-diene-1,2-dicarboxylate + NAD+ (R03630, EC 1.14.12.7). Catalysed by phthalate 4,5-dioxygenase: pht3 (ACR54_04439); phthalate 4,5-dioxygenase reductase component: pht2 (ACR54_04437).
(2) cis-4,5-Dihydroxycyclohexa-1(6),2-diene-1,2-dicarboxylate <=> 4,5-Dihydroxyphthalate. cis-4,5-Dihydroxycyclohexa-1(6),2-diene-1,2-dicarboxylate + NAD+ <=> 4,5-Dihydroxyphthalate + NADH + H+ (R05275, EC 1.3.1.64). Catalysed by phthalate 4,5-cis-dihydrodiol dehydrogenase: pht4 (ACR54_04436).
(3) 4,5-Dihydroxyphthalate <=> 3,4-Dihydroxybenzoate. 4,5-Dihydroxyphthalate <=> 3,4-Dihydroxybenzoate + CO2 (R01635, EC 4.1.1.55). Catalysed by 4,5-dihydroxyphthalate decarboxylase: pht5 (ACR54_04438).

[Phosphatidylethanolamine (PE) biosynthesis, PA => PS => PE (module M00093, complete in this genome)]
(1) Phosphatidate <=> CDP-diacylglycerol. CTP + Phosphatidate <=> Diphosphate + CDP-diacylglycerol (R01799, EC 2.7.7.41). Catalysed by phosphatidate cytidylyltransferase: cdsA (ACR54_02631).
(2) CDP-diacylglycerol <=> Phosphatidylserine. CDP-diacylglycerol + L-Serine <=> CMP + Phosphatidylserine (R01800, EC 2.7.8.8). Catalysed by CDP-diacylglycerol---serine O-phosphatidyltransferase: ACR54_01085.
(3) Phosphatidylserine <=> Phosphatidylethanolamine. Phosphatidylserine <=> Phosphatidylethanolamine + CO2 (R02055, EC 4.1.1.65). Catalysed by phosphatidylserine decarboxylase: psd (ACR54_02292).

[Arginine biosynthesis, ornithine => arginine (module M00844, complete in this genome)]
(1) Carbamoyl phosphate + L-Ornithine <=> L-Citrulline. Carbamoyl phosphate + L-Ornithine <=> Orthophosphate + L-Citrulline (R01398, EC 2.1.3.3). Catalysed by ornithine carbamoyltransferase: argF (ACR54_02856).
(2) L-Citrulline + L-Aspartate <=> N-(L-Arginino)succinate. ATP + L-Citrulline + L-Aspartate <=> AMP + Diphosphate + N-(L-Arginino)succinate (R01954, EC 6.3.4.5). Catalysed by argininosuccinate synthase: argG (ACR54_02857).
(3) N-(L-Arginino)succinate <=> L-Arginine + Fumarate. N-(L-Arginino)succinate <=> Fumarate + L-Arginine (R01086, EC 4.3.2.1). Catalysed by argininosuccinate lyase: argH1 (ACR54_02739), argH (ACR54_04042).

[GDP-Man biosynthesis, Fru-6P => GDP-Man (module M01000, complete in this genome)]
(1) D-Fructose 6-phosphate <=> D-Mannose 6-phosphate. D-Mannose 6-phosphate <=> D-Fructose 6-phosphate (R00772, EC 5.3.1.8). Catalysed by mannose-1-phosphate guanylyltransferase / mannose-6-phosphate isomerase: algA (ACR54_01660).
(2) D-Mannose 6-phosphate <=> D-Mannose 1-phosphate (R01818, EC 5.4.2.8). Catalysed by phosphomannomutase / phosphoglucomutase: algC (ACR54_00725).
(3) D-Mannose 1-phosphate <=> GDP-mannose. GTP + D-Mannose 1-phosphate <=> Diphosphate + GDP-mannose (R00885, EC 2.7.7.13). Catalysed by mannose-1-phosphate guanylyltransferase / mannose-6-phosphate isomerase: algA.

[Glutathione biosynthesis, glutamate => glutathione (module M00118, complete in this genome)]
(1) L-Glutamate <=> gamma-L-Glutamyl-L-cysteine. ATP + L-Glutamate + L-Cysteine <=> ADP + Orthophosphate + gamma-L-Glutamyl-L-cysteine (R00894, EC 6.3.2.2). Catalysed by glutamate---cysteine ligase: gshA (ACR54_04295); glutamate---cysteine ligase / carboxylate-amine ligase: ybdK (ACR54_00288).
(2) gamma-L-Glutamyl-L-cysteine <=> Glutathione. ATP + gamma-L-Glutamyl-L-cysteine + Glycine <=> ADP + Orthophosphate + Glutathione (R00497, EC 6.3.2.3). Catalysed by glutathione synthase: gshB (ACR54_01886).

[Phosphate acetyltransferase-acetate kinase pathway, acetyl-CoA => acetate (module M00579, complete in this genome)]
(1) Acetyl-CoA <=> Acetyl phosphate. Acetyl-CoA + Orthophosphate <=> CoA + Acetyl phosphate (R00230, EC 2.3.1.8). Catalysed by phosphate acetyltransferase: pta (ACR54_01502).
(2) Acetyl phosphate <=> Acetate. ATP + Acetate <=> ADP + Acetyl phosphate (R00315, EC 2.7.2.1). Catalysed by acetate kinase: ackA (ACR54_01501).

[Proline degradation, proline => glutamate (module M00970, complete in this genome)]
(1) L-Proline <=> (S)-1-Pyrroline-5-carboxylate. L-Proline + Quinone <=> (S)-1-Pyrroline-5-carboxylate + Hydroquinone (R01253, EC 1.5.5.2). Catalysed by RHH-type transcriptional regulator, proline utilization regulon repressor / proline dehydrogenase / delta 1-pyrroline-5-carboxylate dehydrogenase: putA (ACR54_02819).
